# Cardiolipin Biosynthesis CL(18:1(9Z)/16:0/20:2(11Z,14Z)/20:4(5Z,8Z,11Z,14Z)) (SMP0652025)

Organism: Rattus norvegicus
Category: Metabolite Pathway / Metabolic
Propagated by homology from SMP0214143

## Description
Cardiolipin (CL) is an important component of the inner mitochondrial membrane where it constitutes about 20% of the total lipid composition. It is essential for the optimal function of numerous enzymes that are involved in mitochondrial energy metabolism (Wikipedia). Cardiolipin biosynthesis occurs mainly in the mitochondria, but there also exists an alternative synthesis route for CDP-diacylglycerol that takes place in the endoplasmic reticulum. This second route may supplement this pathway. All membrane-localized enzymes are coloured dark green in the image. First, dihydroxyacetone phosphate (or glycerone phosphate) from glycolysis is used by the cytosolic enzyme glycerol-3-phosphate dehydrogenase [NAD(+)] to synthesize sn-glycerol 3-phosphate. Second, the mitochondrial outer membrane enzyme glycerol-3-phosphate acyltransferase esterifies an acyl-group to the sn-1 position of sn-glycerol 3-phosphate to form 1-acyl-sn-glycerol 3-phosphate (lysophosphatidic acid or LPA). Third, the enzyme 1-acyl-sn-glycerol-3-phosphate acyltransferase converts LPA into phosphatidic acid (PA or 1,2-diacyl-sn-glycerol 3-phosphate) by esterifying an acyl-group to the sn-2 position of the glycerol backbone. PA is then transferred to the inner mitochondrial membrane to continue cardiolipin synthesis. Fourth, magnesium-dependent phosphatidate cytidylyltransferase catalyzes the conversion of PA into CDP-diacylglycerol. Fifth, CDP-diacylglycerol--glycerol-3-phosphate 3-phosphatidyltransferase synthesizes phosphatidylglycerophosphate (PGP). Sixth, phosphatidylglycerophosphatase and protein-tyrosine phosphatase dephosphorylates PGP to form phosphatidylglycerol (PG). Last, cardiolipin synthase catalyzes the synthesis of cardiolipin by transferring a phosphatidyl group from a second CDP-diacylglycerol to PG. It requires a divalent metal cation cofactor.

## References
PMID 15057822, PMID 22673903, PMID 15489334, PMID 15632090